BIFIDOSHUNT2 in an organism or community that the file does not name
Subsystem of SRR22360834_bin.7 (ParkinsonLab/Chicken_microbiome), a genome-scale metabolic model of an organism or community that the file does not name. It holds 18 reactions and 8 genes.

1. ATP:pyruvate 2-O-phosphotransferase, EC 2.7.1.40
   H+ + ADP + Phosphoenolpyruvate => ATP + Pyruvate  (cytosol)
   Genes: k141_31767_759_2126
   KEGG R00200; MetaNetX MNXR103371

2. (S)-Lactate:NAD+ oxidoreductase, EC 1.1.1.27
   NAD + L-Lactate <=> H+ + Pyruvate + NADH  (cytosol)
   Genes: k141_10889_3898_4803 or k141_35018_2789_1893
   KEGG R00703; MetaNetX MNXR101040

3. ATP:acetate phosphotransferase, EC 2.7.2.1
   ATP + Acetate <=> ADP + Acetylphosphate  (cytosol)
   Genes: k141_77012_3816_2620
   KEGG R00315; MetaNetX MNXR95269

4. GTP:pyruvate 2-O-phosphotransferase, EC 2.7.1.40
   H+ + Phosphoenolpyruvate + GDP => Pyruvate + GTP  (cytosol)
   Genes: k141_31767_759_2126
   KEGG R00430; MetaNetX MNXR100460

5. CTP:pyruvate 2-O-phosphotransferase, EC 2.7.1.40
   H+ + Phosphoenolpyruvate + CDP => Pyruvate + CTP  (cytosol)
   Genes: k141_31767_759_2126
   KEGG R00572; MetaNetX MNXR103373

6. UTP:pyruvate 2-O-phosphotransferase, EC 2.7.1.40
   H+ + Phosphoenolpyruvate + UDP => Pyruvate + UTP  (cytosol)
   Genes: k141_31767_759_2126
   KEGG R00659; MetaNetX MNXR103372

7. ITP:pyruvate 2-O-phosphotransferase, EC 2.7.1.40
   H+ + Phosphoenolpyruvate + IDP => Pyruvate + ITP  (cytosol)
   Genes: k141_31767_759_2126
   KEGG R00724; MetaNetX MNXR103374

8. D-glucose-6-phosphate aldose-ketose-isomerase, EC 5.3.1.9
   D-glucose-6-phosphate <=> D-fructose-6-phosphate  (cytosol)
   Genes: k141_25388_1694_435
   KEGG R00771; MetaNetX MNXR106678

9. beta-D-Glucose 6-phosphate ketol-isomerase, EC 5.3.1.9
   beta-D-Glucose 6-phosphate <=> D-fructose-6-phosphate  (cytosol)
   Genes: k141_25388_1694_435

10. D-Glyceraldehyde-3-phosphate:NAD+ oxidoreductase(phosphorylating), EC 1.2.1.12
   NAD + Phosphate + Glyceraldehyde3-phosphate <=> H+ + NADH + 1,3-Bisphospho-D-glycerate  (cytosol)
   Genes: k141_7615_1994_2998
   KEGG R01061; MetaNetX MNXR100040

11. dATP:pyruvate 2-O-phosphotransferase, EC 2.7.1.40
   H+ + Phosphoenolpyruvate + dADP => Pyruvate + dATP  (cytosol)
   Genes: k141_31767_759_2126
   KEGG R01138; MetaNetX MNXR97145

12. 2,3-bisphospho-D-glycerate 2-phosphohydrolase, EC 5.4.2.11, 3.1.3.13
   H2O + DPG => 2 H+ + Phosphate + 3-Phosphoglycerate  (cytosol)
   Genes: k141_8599_941_1687

13. 2-Phospho-D-glycerate 2,3-phosphomutase, EC 5.4.2.12
   2-Phospho-D-glycerate <=> 3-Phosphoglycerate  (cytosol)
   Genes: k141_61705_157_1677 or k141_8599_941_1687
   KEGG R01518; MetaNetX MNXR102547

14. dGTP:pyruvate 2-O-phosphotransferase, EC 2.7.1.40
   H+ + Phosphoenolpyruvate + dGDP => Pyruvate + dGTP  (cytosol)
   Genes: k141_31767_759_2126
   KEGG R01858; MetaNetX MNXR95613

15. NTP:pyruvate O2-phosphotransferase, EC 2.7.1.40
   H+ + Phosphoenolpyruvate + NDP => Pyruvate + NTP  (cytosol)
   Genes: k141_31767_759_2126
   KEGG R02320; MetaNetX MNXR107441

16. alpha-D-Glucose 6-phosphate ketol-isomerase, EC 5.3.1.9
   D-glucose-6-phosphate <=> beta-D-Glucose 6-phosphate  (cytosol)
   Genes: k141_25388_1694_435

17. 3-Mercaptolactate:NAD+ oxidoreductase, EC 1.1.1.27
   NAD + 3-Mercaptolactate <=> H+ + NADH + Mercaptopyruvate  (cytosol)
   Genes: k141_10889_3898_4803 or k141_35018_2789_1893
   KEGG R03104; MetaNetX MNXR107949

18. alpha-D-Glucose 6-phosphate ketol-isomerase, EC 5.3.1.9
   6-O-phosphonato-alpha-D-glucopyranose <=> 6-O-phosphonato-beta-D-fructofuranose  (cytosol)
   Genes: k141_25388_1694_435